Organism: Pseudomonas aeruginosa
Category: Metabolite Pathway / Metabolic
Propagated by homology from SMP0001147

Description
Phospholipids are membrane components in P. aeruginosa. All phospholipids contain sn-glycerol-3-phosphate esterified with fatty acids at the sn-1 and sn-2 positions. The reaction starts from a glycerone phosphate (dihydroxyacetone phosphate) produced in glycolysis. The glycerone phosphate is transformed into an sn-glycerol 3-phosphate (glycerol 3 phosphate) by NADPH-driven glycerol-3-phosphate dehydrogenase. sn-Glycerol 3-phosphate is transformed to a 1-acyl-sn-glycerol 3-phosphate (lysophosphatidic acid). This can be achieved by an sn-glycerol-3-phosphate acyltransferase that interacts either with a long-chain acyl-CoA or with an acyl-[acp]. The 1-acyl-sn-glycerol 3-phosphate is transformed into a 1,2-diacyl-sn-glycerol 3-phosphate (phosphatidic acid) through a 1-acylglycerol-3-phosphate O-acyltransferase. This compound is then converted into a CPD-diacylglycerol through a CTP phosphatidate cytididyltransferase. CPD-diacylglycerol can be transformed either into an L-1-phosphatidylserine or an L-1-phosphatidylglycerol-phosphate through a phosphatidylserine synthase or a phosphatidylglycerophosphate synthase, respectively. The L-1-phosphatidylserine transforms into L-1-phosphatidylethanolamine through a phosphatidylserine decarboxylase. On the other hand, L-1-phosphatidylglycerol-phosphate gets transformed into an L-1-phosphatidyl-glycerol through a phosphatidylglycerophosphatase. These 2 products combine to produce a cardiolipin and an ethanolamine. The L-1 phosphatidyl-glycerol can also interact with cardiolipin synthase resulting in a glycerol and a cardiolipin.

Reactions and transport
1. Dihydroxyacetone phosphate + Hydrogen Ion + NADPH => NADP + Glycerol 3-phosphate; catalyst: glycerol-3-phosphate dehydrogenase (aerobic); EC 1.1.1.94
2. Glycerol 3-phosphate + 9,10-Methylenetetradecanoyl-CoA => Coenzyme A + LPA(15:0cycw5/0:0); catalyst: Glycerol-3-phosphate acyltransferase (plsB)
3. LPA(15:0cycw5/0:0) + acyl-[acp] => a holo-[acyl-carrier protein] + PA(15:0cycw5/16:1(9Z)); EC 2.3.1.51
4. Cytidine triphosphate + Hydrogen Ion + PA(15:0cycw5/16:1(9Z)) => CDP-DG(15:0cycw5/16:1(9Z)) + Pyrophosphate
5. L-Serine + CDP-DG(15:0cycw5/16:1(9Z)) => Cytidine monophosphate + Hydrogen Ion + PS(15:0cycw5/16:1(9Z))
6. Hydrogen Ion + PS(15:0cycw5/16:1(9Z)) => Carbon dioxide + PE(15:0cycw5/16:1(9Z)); catalyst: Phosphatidylserine decarboxylase proenzyme (psd)
7. LPA(15:0cycw5/0:0) + Palmitoleyl-CoA => Coenzyme A + PA(15:0cycw5/16:1(9Z))
8. acyl-[acp] + Glycerol 3-phosphate => a holo-[acyl-carrier protein] + LPA(15:0cycw5/0:0); catalyst: Glycerol-3-phosphate acyltransferase (plsB); EC 2.3.1.15
9. Glycerol 3-phosphate + CDP-DG(16:1(9Z)/18:1(9Z)) => Cytidine monophosphate + Hydrogen Ion + PGP(16:1(9Z)/18:1(9Z)); EC 2.7.8.5
10. Water + PGP(16:1(9Z)/18:1(9Z)) => PG(16:1(9Z)/18:1(9Z)) + Phosphate; catalyst: phosphatidylglycerophosphatase
11. PG(16:1(9Z)/18:1(9Z)) + PE(15:0cycw5/16:1(9Z)) => Ethanolamine + CL(15:0cycw5/16:1(9Z)/16:1(9Z)/18:1(9Z))
12. PG(16:1(9Z)/18:1(9Z)) + PG(15:0cycw5/16:1(9Z)) => Glycerol + CL(15:0cycw5/16:1(9Z)/16:1(9Z)/18:1(9Z)); catalyst: cardiolipin synthase (clsA); EC 2.7.8.-

Linked pathways
Glycolysis and Pyruvate Dehydrogenase (SMP0000807) via Dihydroxyacetone phosphate

Proteins
Cardiolipin synthase A (clsA, B7V5T6); acyl-[acp]; Phosphatidylserine decarboxylase proenzyme (psd, A6VD70); Glycerol-3-phosphate acyltransferase (plsB, B7V2U0)

Metabolites
9,10-Methylenetetradecanoyl-CoA; CDP-DG(15:0cycw5/16:1(9Z)); CDP-DG(16:1(9Z)/18:1(9Z)); CL(15:0cycw5/16:1(9Z)/16:1(9Z)/18:1(9Z)); Carbon dioxide; Coenzyme A; Cytidine monophosphate; Cytidine triphosphate; Dihydroxyacetone phosphate; Ethanolamine; Glycerol; Glycerol 3-phosphate; Hydrogen Ion; L-Serine; LPA(15:0cycw5/0:0); NADP; NADPH; PA(15:0cycw5/16:1(9Z)); PE(15:0cycw5/16:1(9Z)); PG(15:0cycw5/16:1(9Z)); PG(16:1(9Z)/18:1(9Z)); PGP(16:1(9Z)/18:1(9Z)); PS(15:0cycw5/16:1(9Z)); Palmitoleyl-CoA; Phosphate; Pyrophosphate; Water; a holo-[acyl-carrier protein]

References
PMID 17038190, PMID 28767643, PMID 8654980, PMID 10984043, PMID 19047519

Pathway: Phospholipid Biosynthesis CL(15:0cycw5/16:1(9Z)/16:1(9Z)/18:1(9Z)) (SMP0121459, PW122767)